Glycine and Serine Metabolism in an organism or community that the file does not name
Subsystem of SRR9222150.asm1 (Gibbons-Lab/2021_microbiome_course_data), a genome-scale metabolic model of an organism or community that the file does not name. It holds 11 reactions and 19 genes.
The model file names no subsystems; reactions are grouped by the subsystem or pathway that their identifiers have in BiGG, VMH, KEGG or MetaCyc, so a group may be only a fragment of its pathway.

reaction | equation | compartment | EC | gene rule | PMID
4HTHRA: 4-hydroxy-L-threonine aldolase | 4-Hydroxy-L-threonine ⇌ Glycolaldehyde + Glycine | cytosol | - | - | -
GHMT2r: Glycine hydroxymethyltransferase, reversible | L-Serine + 5,6,7,8-Tetrahydrofolate ⇌ Glycine + H2O + 5,10-Methylenetetrahydrofolate | cytosol | 2.1.2.1 | k141_220_59 or k141_220_91 | -
GLYAT: Glycine C-acetyltransferase | Acetyl-CoA + Glycine ⇌ L-2-Amino-3-oxobutanoate + CoA | cytosol | 2.3.1.29, 2.3.1.37 | k141_137_26 or k141_251_108 | -
GLYCK2: Glycerate kinase | ATP + (R)-Glycerate → D-Glycerate 2-phosphate + ADP + H+ | cytosol | 2.7.1.165, 2.7.1.31 | k141_114_96 | -
HSDxi: Homoserine dehydrogenase  NADH   irreversible | L-Aspartate 4-semialdehyde + H+ + NADH → L-Homoserine + NAD+ | cytosol | 1.1.1.3 | k141_90_111 | -
PGCD: Phosphoglycerate dehydrogenase | 3-Phospho-D-glycerate + NAD+ → 3-Phosphohydroxypyruvate + H+ + NADH | cytosol | 1.1.1.95 | k141_129_62 or k141_131_96 or k141_204_30 or k141_207_79 or k141_27_41 | -
PSERT: Phosphoserine transaminase | 3-Phosphohydroxypyruvate + L-Glutamate → 2-Oxoglutarate + O-Phospho-L-serine | cytosol | 2.6.1.52 | k141_204_6 or k141_27_42 | -
PSP_L: Phosphoserine phosphatase (L-serine) | H2O + O-Phospho-L-serine → Phosphate + L-Serine | cytosol | 3.1.3.3 | k141_131_143 or (k141_131_143 and k141_131_76) | -
SERD_L: L-serine deaminase | L-Serine → Ammonium + Pyruvate | cytosol | 4.3.1.15, 4.3.1.17, 4.3.1.19 | k141_199_85 or k141_220_18 | -
SERD_D: D-serine deaminase | D-Serine → Ammonium + Pyruvate | cytosol | 4.3.1.18 | k141_220_18 | -
THRD: L-threonine dehydrogenase | NAD+ + L-Threonine → L-2-Amino-3-oxobutanoate + H+ + NADH | cytosol | 1.1.1.103 | k141_136_45 or k141_251_107 | -